AGORA2 Enterococcus faecalis T11: CoA synthesis
Organism: Enterococcus faecalis T11
10 reactions and 12 genes.

reaction | equation | compartment | EC | gene rule | PMID
2 dehydropantoate formaldehyde lyase 3 methyl 2 oxobutanoate forming | 2-Dehydropantoate <=> 3-methyl-2-oxobutanoate + formaldehyde | cytosol | - | EFMG_RS12595 | -
acyl-carrier protein synthase | apoprotein + CoA => acyl carrier protein + H+ + adenosine 3,5-bismonophosphate(4-) | cytosol | 2.7.8.7 | EFMG_RS07180 or (WP_002361422.1 or EFMG_RS08020) | -
2-dehydropantoate 2-reductase | 2-Dehydropantoate + H+ + NADPH => NADP+ + (R)-Pantoate | cytosol | 1.1.1.169 | 565640.5.1141.peg or 565640.5.1655.peg | -
Pantothenate Kinase | ATP + (R)-Pantothenate => D-4-Phosphopantothenate + ADP + H+ | cytosol | 2.7.1.33 | 565640.5.971_7.peg | -
Phosphopantothenate-Cysteine Ligase | D-4-Phosphopantothenate + ATP + L-cysteine => N-((R)-4-Phosphopantothenoyl)-L-cysteine + AMP + H+ + Diphosphate | cytosol | 6.3.2.-, 6.3.2.5 | EFMG_RS15440 | -
Phosphopantothenoylcysteine Decarboxylase | N-((R)-4-Phosphopantothenoyl)-L-cysteine + H+ => CO2 + Pantetheine 4-phosphate | cytosol | 4.1.1.36 | 565640.5.1815.peg | -
Phosphopantetheine Adenylyltransferase (Ec 2.7.7.3) | ATP + H+ + Pantetheine 4-phosphate => Dephospho-CoA + Diphosphate | cytosol | - | 565640.5.1661_15.peg | -
Dephospho Coenzyme A Kinase | ATP + Dephospho-CoA => ADP + CoA + H+ | cytosol | 2.7.1.24 | 565640.5.710_12.peg | -
ATP:Pantothenate 4-Phosphotransferase | ATP + pantetheine <=> ADP + H+ + Pantetheine 4-phosphate | cytosol | 2.7.1.33 | 565640.5.971_7.peg | -
(R)-4-Phosphopantothenate:L-Cysteine Ligase Ec:6.3.2.5 | D-4-Phosphopantothenate + CTP + L-cysteine => N-((R)-4-Phosphopantothenoyl)-L-cysteine + CMP + H+ + Diphosphate | cytosol | 6.3.2.5 | 565640.5.1814.peg | -

Genes: EFMG_RS12595, EFMG_RS07180, WP_002361422.1, EFMG_RS08020, 565640.5.710_12.peg, 565640.5.1141.peg, 565640.5.1655.peg, 565640.5.971_7.peg, 565640.5.1815.peg, EFMG_RS15440, 565640.5.1661_15.peg, 565640.5.1814.peg